Path2Models BMID000000142487: Galactose metabolism
Organism: Escherichia coli (strain ATCC 55124 / KO11)
35 reactions and 50 genes.
The model assigns no subsystems; reactions are grouped by the KEGG pathway of their KEGG reaction, so a group may be only a fragment of its pathway. Arrows are two-way because the pipeline did not curate directions.

reaction | equation | compartment | EC | gene rule | PMID
alpha-D-Glucose 1-phosphate 1,6-phosphomutase | alpha-D-glucose 6-phosphate(2-) <-> alpha-D-glucose 1-phosphate(2-) | intracellular | 5.4.2.10, 5.4.2.2, 5.4.2.5, 5.4.2.6, 5.4.2.8 | KO11_20280 or MetaCyc_GI1Q_1782_MONOMER or MetaCyc_GI1Q_1798_MONOMER or MetaCyc_GI1Q_3246_MONOMER | -
UTP:alpha-D-glucose-1-phosphate uridylyltransferase | H(+) + diphosphate(3-) + UDP-D-glucose(2-) <-> H(+) + UTP (3-) + alpha-D-glucose 1-phosphate(2-) | intracellular | 2.7.7.9 | KO11_12600 or KO11_16635 or MetaCyc_GI1Q_2662_MONOMER | -
UDP-glucose:alpha-D-galactose-1-phosphate uridylyltransferase | alpha-D-galactose 1-phosphate(2-) + UDP-D-glucose(2-) <-> alpha-D-glucose 1-phosphate(2-) + UDP-alpha-D-galactose | intracellular | 2.7.7.12 | KO11_19990 or MetaCyc_GI1Q_3178_MONOMER | -
UDP-glucose 4-epimerase | UDP-D-glucose(2-) <-> UDP-alpha-D-galactose | intracellular | 5.1.3.2 | KO11_12630 or KO11_19985 or MetaCyc_GI1Q_1795_MONOMER or MetaCyc_GI1Q_3177_MONOMER | -
UTP:alpha-D-galactose-1-phosphate uridylyltransferase | H(+) + diphosphate(3-) + UDP-alpha-D-galactose <-> H(+) + UTP (3-) + alpha-D-galactose 1-phosphate(2-) | intracellular | 2.7.7.10 | KO11_19990 | -
ATP:D-galactose 1-phosphotransferase | H(+) + alpha-D-galactose 1-phosphate(2-) + ADP <-> ATP + D-galactopyranose | intracellular | 2.7.1.6 | KO11_19995 | -
R03634 | raffinose + D-galactopyranose <-> stachyose + H2O | intracellular | 3.2.1.22 | KO11_01740 | -
Stachyose fructohydrolase | stachyose + H2O <-> beta-D-fructofuranose + manninotriose | intracellular | 3.2.1.26 | KO11_10945 | -
R05549 | melibiose + D-galactopyranose <-> manninotriose + H2O | intracellular | 3.2.1.22 | KO11_01740 | -
sucrose glucohydrolase | sucrose + H2O <-> beta-D-fructofuranose + D-glucopyranose | intracellular | 3.2.1.10, 3.2.1.20, 3.2.1.26, 3.2.1.48 | KO11_03215 or KO11_21590 | -
Raffinose fructohydrolase | H2O + raffinose <-> melibiose + beta-D-fructofuranose | intracellular | 3.2.1.26 | KO11_10945 | -
melibiose galactohydrolase | melibiose + H2O <-> D-glucopyranose + D-galactopyranose | intracellular | 3.2.1.20, 3.2.1.22 | KO11_01740 | -
Raffinose galactohydrolase | H2O + raffinose <-> sucrose + D-galactopyranose | intracellular | 3.2.1.22 | KO11_01740 | -
Galactosylglycerol galactohydrolase | H2O + 3-beta-D-galactosyl-sn-glycerol <-> alditol + D-galactopyranose | intracellular | 3.2.1.22 | KO11_01740 | -
Epimelibiose galactohydrolase | H2O + Epimelibiose <-> D-mannopyranose + D-galactopyranose | intracellular | 3.2.1.22 | KO11_01740 | -
Melibiitol galactohydrolase | H2O + 1-O-β-D-glucopyranosyl-D-mannitol <-> D-glucitol + D-galactopyranose | intracellular | 3.2.1.22 | KO11_01740 | -
3-O-alpha-D-Galactosyl-1D-myo-inositol galactohydrolase | H2O + alpha-D-galactosyl-(1->3)-1D-myo-inositol <-> myo-inositol + D-galactopyranose | intracellular | 3.2.1.22 | KO11_01740 | -
Lactose galactohydrolase | H2O + lactose <-> D-galactopyranose + alpha-D-glucose | intracellular | 3.2.1.108, 3.2.1.23 | KO11_07320 or KO11_07340 or KO11_21860 | -
ATP:alpha-D-glucose 6-phosphotransferase | H(+) + alpha-D-glucose 6-phosphate(2-) + ADP <-> ATP + alpha-D-glucose | intracellular | 2.7.1.1, 2.7.1.2 | KO11_10820 | -
alpha-D-Glucose 6-phosphate phosphohydrolase | H2O + alpha-D-glucose 6-phosphate(2-) <-> phosphate + alpha-D-glucose | intracellular | 3.1.3.9 | KO11_10820 | -
Galactan galactohydrolase | H2O + galactan <-> galactan + D-galactopyranose | intracellular | 3.2.1.23 | KO11_21860 | -
UTP:D-Tagatose 6-phosphate 1-phosphotransferase | 2 H(+) + D-tagatose 1,6-bisphosphate + UDP <-> UTP (3-) + D-tagatofuranose 6-phosphate(2-) | intracellular | 2.7.1.11 | KO11_02775 or KO11_14125 | -
Galactitol-1-phosphate:NAD oxidoreductase | H(+) + NADH(2-) + D-tagatofuranose 6-phosphate(2-) <-> galactitol 1-phosphate + NAD(+) | intracellular | 1.1.1.-, 1.1.1.251 | KO11_12165 | -
Protein-N(pai)-phosphohistidine:sugar N(pai)-phosphotransferase | 2 H(+) + galactitol 1-phosphate + Protein histidine <-> galactitol + Protein N(pi)-phospho-L-histidine | intracellular | 2.7.1.69 | KO11_12150 or KO11_12155 or KO11_12160 | -
Protein-N(pai)-phosphohistidine:N-Acetyl-D-galactosamine N(pai)-phosphotransferase | 2 H(+) + Protein histidine + N-acetyl-D-galactosamine 6-phosphate <-> N-acetyl-D-galactosamine + Protein N(pi)-phospho-L-histidine | intracellular | 2.7.1.69 | KO11_06995 or KO11_07000 or KO11_07005 or KO11_07010 | -
Protein-N(pai)-phosphohistidine:D-Galactosamine N(pai)-phosphotransferase | 2 H(+) + D-galactosamine 6-phosphate + Protein histidine <-> Protein N(pi)-phospho-L-histidine + D-Chondrosamine | intracellular | 2.7.1.69 | KO11_06965 or KO11_06970 or KO11_06975 or KO11_06995 | -
ATP:D-tagatose-6-phosphate 1-phosphotransferase | H(+) + D-tagatose 1,6-bisphosphate + ADP <-> ATP + D-tagatofuranose 6-phosphate(2-) | intracellular | 2.7.1.11, 2.7.1.144, 2.7.1.145, 2.7.1.56 | KO11_02775 or KO11_14125 | -
CTP:D-Tagatose 6-phosphate 1-phosphotransferase | 2 H(+) + D-tagatose 1,6-bisphosphate + CDP <-> CTP(3-) + D-tagatofuranose 6-phosphate(2-) | intracellular | 2.7.1.11 | KO11_02775 or KO11_14125 | -
ITP:D-Tagatose 6-phosphate 1-phosphotransferase | 2 H(+) + D-tagatose 1,6-bisphosphate + IDP <-> ITP(3-) + D-tagatofuranose 6-phosphate(2-) | intracellular | 2.7.1.11 | KO11_02775 or KO11_14125 | -
R08365 | H(+) + H2O + D-galactosamine 6-phosphate <-> H(+) + NH4(+) + D-tagatofuranose 6-phosphate(2-) | intracellular | 3.5.99.-, 5.3.1.- | KO11_06960 | -
D-tagatose 1,6-bisphosphate D-glyceraldehyde-3-phosphate-lyase (glycerone-phosphate-forming) | D-tagatose 1,6-bisphosphate <-> D-glyceraldehyde 3-phosphate + glycerone phosphate | intracellular | 4.1.2.40 | KO11_06980 or KO11_07015 or KO11_12140 or KO11_12145 or MetaCyc_GI1Q_591_MONOMER or MetaCyc_GI1Q_1692_MONOMER or MetaCyc_GI1Q_2044_MONOMER | -
2-dehydro-3-deoxy-D-galactonate-6-phosphate D-glyceraldehyde-3-phosphate-lyase (pyruvate-forming) | pyruvate + D-glyceraldehyde 3-phosphate <-> 6-phosphonato-2-dehydro-3-deoxy-D-galactate(3-) | intracellular | 4.1.2.21 | KO11_03500 | -
ATP:2-dehydro-3-deoxy-galactonokinase | H(+) + ADP + 6-phosphonato-2-dehydro-3-deoxy-D-galactate(3-) <-> 2-dehydro-3-deoxy-D-galactonate + ATP | intracellular | 2.7.1.58 | KO11_03505 or MetaCyc_GI1Q_9_MONOMER | -
D-Galactonate hydro-lyase | D-galactonate <-> 2-dehydro-3-deoxy-D-galactonate + H2O | intracellular | 4.2.1.6 | KO11_03495 | -
N-acetyl-D-galactosamine 6-phosphate amidohydrolase | H2O + N-acetyl-D-galactosamine 6-phosphate <-> acetate + D-galactosamine 6-phosphate | intracellular | 3.5.1.25 | KO11_06990 or MetaCyc_GI1Q_593_MONOMER or MetaCyc_GI1Q_3257_MONOMER | -